Organism: Bos taurus
Category: Metabolite Pathway / Metabolic
Propagated by homology from SMP0018134

Description:
A triglyceride (TG, triacylglycerol, TAG, or triacylglyceride) is an ester derived from glycerol and three fatty acids. Triglycerides are the main constituents of body fat in humans and other animals, as well as vegetable fat. They are also present in the blood to enable the bidirectional transference of adipose fat and blood glucose from the liver, and are a major component of human skin oils. (Wikipedia) De novo biosynthesis of triglycerides is also known as the phosphatidic acid pathway, and it is mainly associated with the liver and adipose tissue. All membrane-localized enzymes are coloured dark green in the image. First, dihydroxyacetone phosphate (or glycerone phosphate) from glycolysis is used by the cytosolic enzyme glycerol-3-phosphate dehydrogenase [NAD(+)] to synthesize sn-glycerol 3-phosphate. Second, the mitochondrial outer membrane enzyme glycerol-3-phosphate acyltransferase esterifies an acyl-group to the sn-1 position of sn-glycerol 3-phosphate to form 1-acyl-sn-glycerol 3-phosphate (lysophosphatidic acid or LPA). The next three steps are localized to the endoplasmic reticulum membrane. The enzyme 1-acyl-sn-glycerol-3-phosphate acyltransferase converts LPA into phosphatidic acid (1,2-diacyl-sn-glycerol 3-phosphate) by esterifying an acyl-group to the sn-2 position of the glycerol backbone. Next, magnesium-dependent phosphatidate phosphatase catalyzes the conversion of phosphatidic acid into diacylglycerol. Last, the enzyme diacylglycerol O-acyltransferase synthesizes triacylglycerol from diacylglycerol and a fatty acyl-CoA.

Reactions among these elements:
1. Dihydroxyacetone phosphate + NADH => Glycerol 3-phosphate + NAD; enzyme: Glycerol-3-phosphate dehydrogenase [NAD(+)], cytoplasmic (GPD1)
2. LysoPA(16:0/0:0) + Stearidonoyl-CoA => Coenzyme A + PA(16:0/18:4(6Z,9Z,12Z,15Z)); enzyme: 1-Acyl-sn-glycerol-3-phosphate acyltransferase (AGPAT1)
3. PA(16:0/18:4(6Z,9Z,12Z,15Z)) + Water => DG(16:0/18:4(6Z,9Z,12Z,15Z)/0:0) + Phosphate; enzyme: Phosphatidate phosphatase
4. DG(16:0/18:4(6Z,9Z,12Z,15Z)/0:0) + γ-Linolenoyl-CoA => TG(16:0/18:4(6Z,9Z,12Z,15Z)/18:3(6Z,9Z,12Z)) + Coenzyme A; enzyme: Diacylglycerol O-acyltransferase

Proteins:
Glycerol-3-phosphate dehydrogenase [NAD(+)], cytoplasmic (GPD1, Q5EA88)

Metabolites:
Coenzyme A; DG(16:0/18:4(6Z,9Z,12Z,15Z)/0:0); Dihydroxyacetone phosphate; Glycerol 3-phosphate; Hydrogen Ion; LysoPA(16:0/0:0); NAD; NADH; PA(16:0/18:4(6Z,9Z,12Z,15Z)); Phosphate; Stearidonoyl-CoA; TG(16:0/18:4(6Z,9Z,12Z,15Z)/18:3(6Z,9Z,12Z)); Water; γ-Linolenoyl-CoA

References:
PMID 16305752, PMID 16276094, PMID 11860120, PMID 19393038, PMID 11827942, PMID 12077321

Pathway: De Novo Triacylglycerol Biosynthesis TG(16:0/18:4(6Z,9Z,12Z,15Z)/18:3(6Z,9Z,12Z)) (SMP0152087)